Citrate cycle (TCA cycle) in Helicobacter pylori SNT49
Subsystem of Path2Models BMID000000142364, a genome-scale metabolic model of Helicobacter pylori SNT49. It holds 18 reactions and 15 genes.
The model assigns no subsystems; reactions are grouped by the KEGG pathway of their KEGG reaction, so a group may be only a fragment of its pathway. Arrows are two-way because the pipeline did not curate directions.

1. oxalosuccinate carboxy-lyase (2-oxoglutarate-forming), EC 1.1.1.41, 1.1.1.42, 4.1.1.-
   H(+) + oxalatosuccinate(3-) ⇌ CO(2) + 2-oxoglutarate  (intracellular)
   Genes: HPSNT_00120
   KEGG R00268

2. 2-oxoglutarate:ferredoxin oxidoreductase (decarboxylating), EC 1.2.7.3
   2 H(+) + CO(2) + 2 reduced ferredoxin + succinyl-CoA(5-) ⇌ CoA + 2 oxidized ferredoxin + 2-oxoglutarate  (intracellular)
   Genes: HPSNT_03025 or HPSNT_03030 or HPSNT_03035 or HPSNT_03040
   KEGG R01197

3. Isocitrate:NAD+ oxidoreductase (decarboxylating), EC 1.1.1.286, 1.1.1.41
   NAD(+) + isocitrate(3-) ⇌ NADH(2-) + CO(2) + 2-oxoglutarate  (intracellular)
   Genes: HPSNT_00120
   KEGG R00709

4. R00621, EC 1.2.4.2
   2 H(+) + 2-oxoglutarate + Thiamine diphosphate ⇌ CO(2) + 3-Carboxy-1-hydroxypropyl-ThPP  (intracellular)
   Genes: HPSNT_03025 or HPSNT_03030 or HPSNT_03035 or HPSNT_03040
   KEGG R00621

5. R03316, EC 1.2.4.2
   [Dihydrolipoyllysine-residue succinyltransferase] S-succinyldihydrolipoyllysine + Thiamine diphosphate ⇌ 3-Carboxy-1-hydroxypropyl-ThPP + Enzyme N6-(lipoyl)lysine  (intracellular)
   Genes: HPSNT_03025 or HPSNT_03030 or HPSNT_03035 or HPSNT_03040
   KEGG R03316

6. enzyme N6-(dihydrolipoyl)lysine:NAD+ oxidoreductase, EC 1.8.1.4
   H(+) + NADH(2-) + Enzyme N6-(lipoyl)lysine ⇌ dihydrolipoylprotein + NAD(+)  (intracellular)
   Genes: HPSNT_03025 or HPSNT_03030 or HPSNT_03035 or HPSNT_03040 or HPSNT_05500 or HPSNT_05505 or HPSNT_05510 or HPSNT_05515
   KEGG R07618

7. succinyl-CoA:enzyme N6-(dihydrolipoyl)lysine S-succinyltransferase, EC 2.3.1.61
   dihydrolipoylprotein + succinyl-CoA(5-) ⇌ CoA + [Dihydrolipoyllysine-residue succinyltransferase] S-succinyldihydrolipoyllysine  (intracellular)
   Genes: HPSNT_03025 or HPSNT_03030 or HPSNT_03035 or HPSNT_03040
   KEGG R02570

8. acetyl-CoA:enzyme N6-(dihydrolipoyl)lysine S-acetyltransferase, EC 2.3.1.12
   dihydrolipoylprotein + acetyl-CoA(4-) ⇌ CoA + [Dihydrolipoyllysine-residue acetyltransferase] S-acetyldihydrolipoyllysine  (intracellular)
   Genes: HPSNT_05500 or HPSNT_05505 or HPSNT_05510 or HPSNT_05515
   KEGG R02569

9. R03270, EC 1.2.4.1
   H(+) + [Dihydrolipoyllysine-residue acetyltransferase] S-acetyldihydrolipoyllysine + Thiamine diphosphate ⇌ 2-Hydroxyethyl-ThPP + Enzyme N6-(lipoyl)lysine  (intracellular)
   Genes: HPSNT_05500 or HPSNT_05505 or HPSNT_05510 or HPSNT_05515
   KEGG R03270

10. pyruvate:thiamin diphosphate acetaldehydetransferase (decarboxylating), EC 1.2.4.1, 2.2.1.6, 4.1.1.1
   H(+) + H(+) + pyruvate + Thiamine diphosphate ⇌ CO(2) + 2-Hydroxyethyl-ThPP  (intracellular)
   Genes: HPSNT_05500 or HPSNT_05505 or HPSNT_05510 or HPSNT_05515
   KEGG R00014

11. pyruvate:ferredoxin 2-oxidoreductase (CoA-acetylating), EC 1.2.7.-, 1.2.7.1
   H(+) + CO(2) + reduced ferredoxin + acetyl-CoA(4-) ⇌ CoA + oxidized ferredoxin + pyruvate  (intracellular)
   Genes: HPSNT_05500 or HPSNT_05505 or HPSNT_05510 or HPSNT_05515
   KEGG R01196

12. Isocitrate:NADP+ oxidoreductase, EC 1.1.1.42
   H(+) + oxalatosuccinate(3-) + NADPH ⇌ NADP(+) + isocitrate(3-)  (intracellular)
   Genes: HPSNT_00120
   KEGG R01899

13. isocitrate hydro-lyase (cis-aconitate-forming), EC 4.2.1.3
   H2O + cis-aconitate(3-) ⇌ isocitrate(3-)  (intracellular)
   Genes: HPSNT_04020
   KEGG R01900

14. citrate hydro-lyase (cis-aconitate-forming), EC 4.2.1.3, 4.2.1.4
   H2O + cis-aconitate(3-) ⇌ citrate  (intracellular)
   Genes: HPSNT_04020
   KEGG R01325

15. acetyl-CoA:oxaloacetate C-acetyltransferase (thioester-hydrolysing), EC 2.3.3.1, 2.3.3.3, 4.1.3.7
   H2O + acetyl-CoA(4-) + oxaloacetate ⇌ H(+) + CoA + citrate  (intracellular)
   Genes: HPSNT_00115
   KEGG R00351

16. acetyl-CoA:oxaloacetate C-acetyltransferase [(pro-S)-carboxymethyl-forming, ADP-phosphorylating], EC 2.3.3.8, 4.1.3.6
   CoA + citrate + ATP ⇌ acetyl-CoA(4-) + oxaloacetate + ADP + phosphate  (intracellular)
   Genes: HPSNT_00115
   KEGG R00352

17. Succinate:ubiquinone oxidoreductase, EC 1.3.5.1
   succinate(2-) + Ubiquinone ⇌ Ubiquinol + fumarate(2-)  (intracellular)
   Genes: HPSNT_01135 or HPSNT_01140 or HPSNT_01145
   KEGG R02164

18. (S)-malate hydro-lyase (fumarate-forming), EC 4.2.1.2
   H2O + fumarate(2-) ⇌ (S)-malate  (intracellular)
   Genes: HPSNT_06650
   KEGG R01082

Genes: HPSNT_05500, HPSNT_05505, HPSNT_05510, HPSNT_05515, HPSNT_03025, HPSNT_03030, HPSNT_03035, HPSNT_03040, HPSNT_00120, HPSNT_06650, HPSNT_04020, HPSNT_00115, HPSNT_01135, HPSNT_01140, HPSNT_01145